One subsystem of UTI89 (AuReMe/MeneVal), a genome-scale metabolic model of an organism or community that the file does not name: 3 reactions and 8 genes.

1. 2-oxoglutarate dehydrogenase
   2-oxoglutarate + a [2-oxoglutarate dehydrogenase E2 protein] N6-lipoyl-L-lysine + H+ → a [2-oxoglutarate dehydrogenase E2 protein] N6-S-succinyldihydrolipoyl-L-lysine + CO2  (cytosol)
   Genes: (UTI89_C0721) or (UTI89_C0722) or (UTI89_C5027) or (UTI89_C0129) or (UTI89_C4630) or (UTI89_C4633)

2. dihydrolipoamide succinyltransferase component of 2-oxoglutarate dehydrogenase
   CoA + a [2-oxoglutarate dehydrogenase E2 protein] N6-S-succinyldihydrolipoyl-L-lysine → succinyl-CoA + a [2-oxoglutarate dehydrogenase E2 protein] N6-dihydrolipoyl-L-lysine  (cytosol)
   Genes: (UTI89_C0721) or (UTI89_C0722) or (UTI89_C4630) or (UTI89_C4632) or (UTI89_C4633) or (UTI89_C0129) or (UTI89_C5027)

3. dihydrolipoamide dehydrogenase
   a [2-oxoglutarate dehydrogenase E2 protein] N6-dihydrolipoyl-L-lysine + NAD+ → a [2-oxoglutarate dehydrogenase E2 protein] N6-lipoyl-L-lysine + NADH + H+  (cytosol)
   Genes: (UTI89_C4630) or (UTI89_C4633) or (UTI89_C0721) or (UTI89_C0129) or (UTI89_C5027) or (UTI89_C0722) or (UTI89_C0125)

Genes: UTI89_C0721, UTI89_C0722, UTI89_C5027, UTI89_C0129, UTI89_C4630, UTI89_C4633, UTI89_C0125, UTI89_C4632

Subsystem: 2-oxoglutarate decarboxylation to succinyl-CoA